ecModel (SysBioChalmers/EnzymeConstrained_humanModels): Glycerolipid metabolism (part 2 of 2)
Organism: Homo sapiens
403 reactions and 68 genes.

reaction | equation | compartment | EC | gene rule | PMID
(arm) | (8Z,11Z,14Z,17Z)-eicosatetraenoyl-CoA + sn-glycerol-3-phosphate => pmet_HMR_0524 | cytosol | - | GPAM or GPAT3 or GPAT4 or GPAT2 | -
(No1) | 0.0030259 prot_Q9HCL2 [extracellular] + pmet_HMR_0524 [cytosol] => 1-acylglycerol-3P-8,11,14,17-eico [cytosol] + CoA [cytosol] | several | - | GPAM | -
(No2) | 0.0030259 prot_Q53EU6 [extracellular] + pmet_HMR_0524 [cytosol] => 1-acylglycerol-3P-8,11,14,17-eico [cytosol] + CoA [cytosol] | several | - | GPAT3 | -
(No3) | 0.0030259 prot_Q86UL3 [extracellular] + pmet_HMR_0524 [cytosol] => 1-acylglycerol-3P-8,11,14,17-eico [cytosol] + CoA [cytosol] | several | - | GPAT4 | -
(No4) | 0.0030259 prot_Q6NUI2 [extracellular] + pmet_HMR_0524 [cytosol] => 1-acylglycerol-3P-8,11,14,17-eico [cytosol] + CoA [cytosol] | several | - | GPAT2 | -
(arm) | (5Z,8Z,11Z,14Z,17Z)-eicosapentaenoyl-CoA + sn-glycerol-3-phosphate => pmet_HMR_0525 | cytosol | - | GPAM or GPAT3 or GPAT4 or GPAT2 | -
(No1) | 0.0030259 prot_Q9HCL2 [extracellular] + pmet_HMR_0525 [cytosol] => 1-acylglycerol-3P-5,8,11,14,17-eico [cytosol] + CoA [cytosol] | several | - | GPAM | -
(No2) | 0.0030259 prot_Q53EU6 [extracellular] + pmet_HMR_0525 [cytosol] => 1-acylglycerol-3P-5,8,11,14,17-eico [cytosol] + CoA [cytosol] | several | - | GPAT3 | -
(No3) | 0.0030259 prot_Q86UL3 [extracellular] + pmet_HMR_0525 [cytosol] => 1-acylglycerol-3P-5,8,11,14,17-eico [cytosol] + CoA [cytosol] | several | - | GPAT4 | -
(No4) | 0.0030259 prot_Q6NUI2 [extracellular] + pmet_HMR_0525 [cytosol] => 1-acylglycerol-3P-5,8,11,14,17-eico [cytosol] + CoA [cytosol] | several | - | GPAT2 | -
(arm) | (7Z,10Z,13Z,16Z,19Z)-docosapentaenoyl-CoA + sn-glycerol-3-phosphate => pmet_HMR_0526 | cytosol | - | GPAM or GPAT3 or GPAT4 or GPAT2 | -
(No1) | 0.0030259 prot_Q9HCL2 [extracellular] + pmet_HMR_0526 [cytosol] => 1-acylglycerol-3P-7,10,13,16,19-docosa [cytosol] + CoA [cytosol] | several | - | GPAM | -
(No2) | 0.0030259 prot_Q53EU6 [extracellular] + pmet_HMR_0526 [cytosol] => 1-acylglycerol-3P-7,10,13,16,19-docosa [cytosol] + CoA [cytosol] | several | - | GPAT3 | -
(No3) | 0.0030259 prot_Q86UL3 [extracellular] + pmet_HMR_0526 [cytosol] => 1-acylglycerol-3P-7,10,13,16,19-docosa [cytosol] + CoA [cytosol] | several | - | GPAT4 | -
(No4) | 0.0030259 prot_Q6NUI2 [extracellular] + pmet_HMR_0526 [cytosol] => 1-acylglycerol-3P-7,10,13,16,19-docosa [cytosol] + CoA [cytosol] | several | - | GPAT2 | -
(arm) | (9Z,12Z,15Z,18Z,21Z)-tetracosapentaenoyl-CoA + sn-glycerol-3-phosphate => pmet_HMR_0527 | cytosol | - | GPAM or GPAT3 or GPAT4 or GPAT2 | -
(No1) | 0.0030259 prot_Q9HCL2 [extracellular] + pmet_HMR_0527 [cytosol] => 1-acylglycerol-3P-9,12,15,18,21-tetra [cytosol] + CoA [cytosol] | several | - | GPAM | -
(No2) | 0.0030259 prot_Q53EU6 [extracellular] + pmet_HMR_0527 [cytosol] => 1-acylglycerol-3P-9,12,15,18,21-tetra [cytosol] + CoA [cytosol] | several | - | GPAT3 | -
(No3) | 0.0030259 prot_Q86UL3 [extracellular] + pmet_HMR_0527 [cytosol] => 1-acylglycerol-3P-9,12,15,18,21-tetra [cytosol] + CoA [cytosol] | several | - | GPAT4 | -
(No4) | 0.0030259 prot_Q6NUI2 [extracellular] + pmet_HMR_0527 [cytosol] => 1-acylglycerol-3P-9,12,15,18,21-tetra [cytosol] + CoA [cytosol] | several | - | GPAT2 | -
(arm) | (6Z,9Z,12Z,15Z,18Z,21Z)-tetracosahexaenoyl-CoA + sn-glycerol-3-phosphate => pmet_HMR_0528 | cytosol | - | GPAM or GPAT3 or GPAT4 or GPAT2 | -
(No1) | 0.0030259 prot_Q9HCL2 [extracellular] + pmet_HMR_0528 [cytosol] => 1-acylglycerol-3P-6,9,12,15,18,21-tetra [cytosol] + CoA [cytosol] | several | - | GPAM | -
(No2) | 0.0030259 prot_Q53EU6 [extracellular] + pmet_HMR_0528 [cytosol] => 1-acylglycerol-3P-6,9,12,15,18,21-tetra [cytosol] + CoA [cytosol] | several | - | GPAT3 | -
(No3) | 0.0030259 prot_Q86UL3 [extracellular] + pmet_HMR_0528 [cytosol] => 1-acylglycerol-3P-6,9,12,15,18,21-tetra [cytosol] + CoA [cytosol] | several | - | GPAT4 | -
(No4) | 0.0030259 prot_Q6NUI2 [extracellular] + pmet_HMR_0528 [cytosol] => 1-acylglycerol-3P-6,9,12,15,18,21-tetra [cytosol] + CoA [cytosol] | several | - | GPAT2 | -
(arm) | (4Z,7Z,10Z,13Z,16Z,19Z)-docosahexaenoyl-CoA + sn-glycerol-3-phosphate => pmet_HMR_0529 | cytosol | - | GPAM or GPAT3 or GPAT4 or GPAT2 | -
(No1) | 0.0030259 prot_Q9HCL2 [extracellular] + pmet_HMR_0529 [cytosol] => 1-acylglycerol-3P-4,7,10,13,16,19-doco [cytosol] + CoA [cytosol] | several | - | GPAM | -
(No2) | 0.0030259 prot_Q53EU6 [extracellular] + pmet_HMR_0529 [cytosol] => 1-acylglycerol-3P-4,7,10,13,16,19-doco [cytosol] + CoA [cytosol] | several | - | GPAT3 | -
(No3) | 0.0030259 prot_Q86UL3 [extracellular] + pmet_HMR_0529 [cytosol] => 1-acylglycerol-3P-4,7,10,13,16,19-doco [cytosol] + CoA [cytosol] | several | - | GPAT4 | -
(No4) | 0.0030259 prot_Q6NUI2 [extracellular] + pmet_HMR_0529 [cytosol] => 1-acylglycerol-3P-4,7,10,13,16,19-doco [cytosol] + CoA [cytosol] | several | - | GPAT2 | -
(arm) | (11Z,14Z,17Z)-eicosatrienoyl-CoA + sn-glycerol-3-phosphate => pmet_HMR_0530 | cytosol | - | GPAM or GPAT3 or GPAT4 or GPAT2 | -
(No1) | 0.0030259 prot_Q9HCL2 [extracellular] + pmet_HMR_0530 [cytosol] => 1-acylglycerol-3P-11,14,17-eico [cytosol] + CoA [cytosol] | several | - | GPAM | -
(No2) | 0.0030259 prot_Q53EU6 [extracellular] + pmet_HMR_0530 [cytosol] => 1-acylglycerol-3P-11,14,17-eico [cytosol] + CoA [cytosol] | several | - | GPAT3 | -
(No3) | 0.0030259 prot_Q86UL3 [extracellular] + pmet_HMR_0530 [cytosol] => 1-acylglycerol-3P-11,14,17-eico [cytosol] + CoA [cytosol] | several | - | GPAT4 | -
(No4) | 0.0030259 prot_Q6NUI2 [extracellular] + pmet_HMR_0530 [cytosol] => 1-acylglycerol-3P-11,14,17-eico [cytosol] + CoA [cytosol] | several | - | GPAT2 | -
(arm) | 13,16,19-docosatrienoyl-CoA + sn-glycerol-3-phosphate => pmet_HMR_0531 | cytosol | - | GPAM or GPAT3 or GPAT4 or GPAT2 | -
(No1) | 0.0030259 prot_Q9HCL2 [extracellular] + pmet_HMR_0531 [cytosol] => 1-acylglycerol-3P-13,16,19-doco [cytosol] + CoA [cytosol] | several | - | GPAM | -
(No2) | 0.0030259 prot_Q53EU6 [extracellular] + pmet_HMR_0531 [cytosol] => 1-acylglycerol-3P-13,16,19-doco [cytosol] + CoA [cytosol] | several | - | GPAT3 | -
(No3) | 0.0030259 prot_Q86UL3 [extracellular] + pmet_HMR_0531 [cytosol] => 1-acylglycerol-3P-13,16,19-doco [cytosol] + CoA [cytosol] | several | - | GPAT4 | -
(No4) | 0.0030259 prot_Q6NUI2 [extracellular] + pmet_HMR_0531 [cytosol] => 1-acylglycerol-3P-13,16,19-doco [cytosol] + CoA [cytosol] | several | - | GPAT2 | -
(arm) | 10,13,16,19-docosatetraenoyl-CoA + sn-glycerol-3-phosphate => pmet_HMR_0532 | cytosol | - | GPAM or GPAT3 or GPAT4 or GPAT2 | -
(No1) | 0.0030259 prot_Q9HCL2 [extracellular] + pmet_HMR_0532 [cytosol] => 1-acylglycerol-3P-10,13,16,19-doco [cytosol] + CoA [cytosol] | several | - | GPAM | -
(No2) | 0.0030259 prot_Q53EU6 [extracellular] + pmet_HMR_0532 [cytosol] => 1-acylglycerol-3P-10,13,16,19-doco [cytosol] + CoA [cytosol] | several | - | GPAT3 | -
(No3) | 0.0030259 prot_Q86UL3 [extracellular] + pmet_HMR_0532 [cytosol] => 1-acylglycerol-3P-10,13,16,19-doco [cytosol] + CoA [cytosol] | several | - | GPAT4 | -
(No4) | 0.0030259 prot_Q6NUI2 [extracellular] + pmet_HMR_0532 [cytosol] => 1-acylglycerol-3P-10,13,16,19-doco [cytosol] + CoA [cytosol] | several | - | GPAT2 | -
(arm) | 12,15,18,21-tetracosatetraenoyl-CoA + sn-glycerol-3-phosphate => pmet_HMR_0533 | cytosol | - | GPAM or GPAT3 or GPAT4 or GPAT2 | -
(No1) | 0.0030259 prot_Q9HCL2 [extracellular] + pmet_HMR_0533 [cytosol] => 1-acylglycerol-3P-12,15,18,21-tetra [cytosol] + CoA [cytosol] | several | - | GPAM | -
(No2) | 0.0030259 prot_Q53EU6 [extracellular] + pmet_HMR_0533 [cytosol] => 1-acylglycerol-3P-12,15,18,21-tetra [cytosol] + CoA [cytosol] | several | - | GPAT3 | -
(No3) | 0.0030259 prot_Q86UL3 [extracellular] + pmet_HMR_0533 [cytosol] => 1-acylglycerol-3P-12,15,18,21-tetra [cytosol] + CoA [cytosol] | several | - | GPAT4 | -
(No4) | 0.0030259 prot_Q6NUI2 [extracellular] + pmet_HMR_0533 [cytosol] => 1-acylglycerol-3P-12,15,18,21-tetra [cytosol] + CoA [cytosol] | several | - | GPAT2 | -
(arm) | linoleoyl-CoA + sn-glycerol-3-phosphate => pmet_HMR_0534 | cytosol | - | GPAM or GPAT3 or GPAT4 or GPAT2 | -
(No1) | 0.0030259 prot_Q9HCL2 [extracellular] + pmet_HMR_0534 [cytosol] => 1-acylglycerol-3P-lin [cytosol] + CoA [cytosol] | several | - | GPAM | -
(No2) | 0.0030259 prot_Q53EU6 [extracellular] + pmet_HMR_0534 [cytosol] => 1-acylglycerol-3P-lin [cytosol] + CoA [cytosol] | several | - | GPAT3 | -
(No3) | 0.0030259 prot_Q86UL3 [extracellular] + pmet_HMR_0534 [cytosol] => 1-acylglycerol-3P-lin [cytosol] + CoA [cytosol] | several | - | GPAT4 | -
(No4) | 0.0030259 prot_Q6NUI2 [extracellular] + pmet_HMR_0534 [cytosol] => 1-acylglycerol-3P-lin [cytosol] + CoA [cytosol] | several | - | GPAT2 | -
(arm) | gamma-linolenoyl-CoA + sn-glycerol-3-phosphate => pmet_HMR_0535 | cytosol | - | GPAM or GPAT3 or GPAT4 or GPAT2 | -
(No1) | 0.0030259 prot_Q9HCL2 [extracellular] + pmet_HMR_0535 [cytosol] => 1-acylglycerol-3P-gamma-lin [cytosol] + CoA [cytosol] | several | - | GPAM | -
(No2) | 0.0030259 prot_Q53EU6 [extracellular] + pmet_HMR_0535 [cytosol] => 1-acylglycerol-3P-gamma-lin [cytosol] + CoA [cytosol] | several | - | GPAT3 | -
(No3) | 0.0030259 prot_Q86UL3 [extracellular] + pmet_HMR_0535 [cytosol] => 1-acylglycerol-3P-gamma-lin [cytosol] + CoA [cytosol] | several | - | GPAT4 | -
(No4) | 0.0030259 prot_Q6NUI2 [extracellular] + pmet_HMR_0535 [cytosol] => 1-acylglycerol-3P-gamma-lin [cytosol] + CoA [cytosol] | several | - | GPAT2 | -
(arm) | dihomo-gamma-linolenoyl-CoA + sn-glycerol-3-phosphate => pmet_HMR_0536 | cytosol | - | GPAM or GPAT3 or GPAT4 or GPAT2 | -
(No1) | 0.0030259 prot_Q9HCL2 [extracellular] + pmet_HMR_0536 [cytosol] => 1-acylglycerol-3P-dihomo-gamma [cytosol] + CoA [cytosol] | several | - | GPAM | -
(No2) | 0.0030259 prot_Q53EU6 [extracellular] + pmet_HMR_0536 [cytosol] => 1-acylglycerol-3P-dihomo-gamma [cytosol] + CoA [cytosol] | several | - | GPAT3 | -
(No3) | 0.0030259 prot_Q86UL3 [extracellular] + pmet_HMR_0536 [cytosol] => 1-acylglycerol-3P-dihomo-gamma [cytosol] + CoA [cytosol] | several | - | GPAT4 | -
(No4) | 0.0030259 prot_Q6NUI2 [extracellular] + pmet_HMR_0536 [cytosol] => 1-acylglycerol-3P-dihomo-gamma [cytosol] + CoA [cytosol] | several | - | GPAT2 | -
(arm) | arachidonyl-CoA + sn-glycerol-3-phosphate => pmet_HMR_0537 | cytosol | - | GPAM or GPAT3 or GPAT4 or GPAT2 | -
(No1) | 0.0030259 prot_Q9HCL2 [extracellular] + pmet_HMR_0537 [cytosol] => 1-acylglycerol-3P-arach [cytosol] + CoA [cytosol] | several | - | GPAM | -
(No2) | 0.0030259 prot_Q53EU6 [extracellular] + pmet_HMR_0537 [cytosol] => 1-acylglycerol-3P-arach [cytosol] + CoA [cytosol] | several | - | GPAT3 | -
(No3) | 0.0030259 prot_Q86UL3 [extracellular] + pmet_HMR_0537 [cytosol] => 1-acylglycerol-3P-arach [cytosol] + CoA [cytosol] | several | - | GPAT4 | -
(No4) | 0.0030259 prot_Q6NUI2 [extracellular] + pmet_HMR_0537 [cytosol] => 1-acylglycerol-3P-arach [cytosol] + CoA [cytosol] | several | - | GPAT2 | -
(arm) | (7Z,10Z,13Z,16Z)-docosatetraenoyl-CoA + sn-glycerol-3-phosphate => pmet_HMR_0538 | cytosol | - | GPAM or GPAT3 or GPAT4 or GPAT2 | -
(No1) | 0.0030259 prot_Q9HCL2 [extracellular] + pmet_HMR_0538 [cytosol] => 1-acylglycerol-3P-7,10,13,16-docosa [cytosol] + CoA [cytosol] | several | - | GPAM | -
(No2) | 0.0030259 prot_Q53EU6 [extracellular] + pmet_HMR_0538 [cytosol] => 1-acylglycerol-3P-7,10,13,16-docosa [cytosol] + CoA [cytosol] | several | - | GPAT3 | -
(No3) | 0.0030259 prot_Q86UL3 [extracellular] + pmet_HMR_0538 [cytosol] => 1-acylglycerol-3P-7,10,13,16-docosa [cytosol] + CoA [cytosol] | several | - | GPAT4 | -
(No4) | 0.0030259 prot_Q6NUI2 [extracellular] + pmet_HMR_0538 [cytosol] => 1-acylglycerol-3P-7,10,13,16-docosa [cytosol] + CoA [cytosol] | several | - | GPAT2 | -
(arm) | (9Z,12Z,15Z,18Z)-tetracosatetraenoyl-CoA + sn-glycerol-3-phosphate => pmet_HMR_0539 | cytosol | - | GPAM or GPAT3 or GPAT4 or GPAT2 | -
(No1) | 0.0030259 prot_Q9HCL2 [extracellular] + pmet_HMR_0539 [cytosol] => 1-acylglycerol-3P-9,12,15,18-tetraco [cytosol] + CoA [cytosol] | several | - | GPAM | -
(No2) | 0.0030259 prot_Q53EU6 [extracellular] + pmet_HMR_0539 [cytosol] => 1-acylglycerol-3P-9,12,15,18-tetraco [cytosol] + CoA [cytosol] | several | - | GPAT3 | -
(No3) | 0.0030259 prot_Q86UL3 [extracellular] + pmet_HMR_0539 [cytosol] => 1-acylglycerol-3P-9,12,15,18-tetraco [cytosol] + CoA [cytosol] | several | - | GPAT4 | -
(No4) | 0.0030259 prot_Q6NUI2 [extracellular] + pmet_HMR_0539 [cytosol] => 1-acylglycerol-3P-9,12,15,18-tetraco [cytosol] + CoA [cytosol] | several | - | GPAT2 | -
(arm) | (6Z,9Z,12Z,15Z,18Z)-tetracosapentaenoyl-CoA + sn-glycerol-3-phosphate => pmet_HMR_0540 | cytosol | - | GPAM or GPAT3 or GPAT4 or GPAT2 | -
(No1) | 0.0030259 prot_Q9HCL2 [extracellular] + pmet_HMR_0540 [cytosol] => 1-acylglycerol-3P-6,9,12,15,18-tetraco [cytosol] + CoA [cytosol] | several | - | GPAM | -
(No2) | 0.0030259 prot_Q53EU6 [extracellular] + pmet_HMR_0540 [cytosol] => 1-acylglycerol-3P-6,9,12,15,18-tetraco [cytosol] + CoA [cytosol] | several | - | GPAT3 | -
(No3) | 0.0030259 prot_Q86UL3 [extracellular] + pmet_HMR_0540 [cytosol] => 1-acylglycerol-3P-6,9,12,15,18-tetraco [cytosol] + CoA [cytosol] | several | - | GPAT4 | -
(No4) | 0.0030259 prot_Q6NUI2 [extracellular] + pmet_HMR_0540 [cytosol] => 1-acylglycerol-3P-6,9,12,15,18-tetraco [cytosol] + CoA [cytosol] | several | - | GPAT2 | -
(arm) | (4Z,7Z,10Z,13Z,16Z)-docosapentaenoyl-CoA + sn-glycerol-3-phosphate => pmet_HMR_0541 | cytosol | - | GPAM or GPAT3 or GPAT4 or GPAT2 | -
(No1) | 0.0030259 prot_Q9HCL2 [extracellular] + pmet_HMR_0541 [cytosol] => 1-acylglycerol-3P-4,7,10,13,16-docosa [cytosol] + CoA [cytosol] | several | - | GPAM | -
(No2) | 0.0030259 prot_Q53EU6 [extracellular] + pmet_HMR_0541 [cytosol] => 1-acylglycerol-3P-4,7,10,13,16-docosa [cytosol] + CoA [cytosol] | several | - | GPAT3 | -
(No3) | 0.0030259 prot_Q86UL3 [extracellular] + pmet_HMR_0541 [cytosol] => 1-acylglycerol-3P-4,7,10,13,16-docosa [cytosol] + CoA [cytosol] | several | - | GPAT4 | -
(No4) | 0.0030259 prot_Q6NUI2 [extracellular] + pmet_HMR_0541 [cytosol] => 1-acylglycerol-3P-4,7,10,13,16-docosa [cytosol] + CoA [cytosol] | several | - | GPAT2 | -
(arm) | (11Z,14Z)-eicosadienoyl-CoA + sn-glycerol-3-phosphate => pmet_HMR_0542 | cytosol | - | GPAM or GPAT3 or GPAT4 or GPAT2 | -
(No1) | 0.0030259 prot_Q9HCL2 [extracellular] + pmet_HMR_0542 [cytosol] => 1-acylglycerol-3P-11,14-eicosa [cytosol] + CoA [cytosol] | several | - | GPAM | -
(No2) | 0.0030259 prot_Q53EU6 [extracellular] + pmet_HMR_0542 [cytosol] => 1-acylglycerol-3P-11,14-eicosa [cytosol] + CoA [cytosol] | several | - | GPAT3 | -
(No3) | 0.0030259 prot_Q86UL3 [extracellular] + pmet_HMR_0542 [cytosol] => 1-acylglycerol-3P-11,14-eicosa [cytosol] + CoA [cytosol] | several | - | GPAT4 | -
(No4) | 0.0030259 prot_Q6NUI2 [extracellular] + pmet_HMR_0542 [cytosol] => 1-acylglycerol-3P-11,14-eicosa [cytosol] + CoA [cytosol] | several | - | GPAT2 | -
(arm) | (13Z,16Z)-docosadienoyl-CoA + sn-glycerol-3-phosphate => pmet_HMR_0543 | cytosol | - | GPAM or GPAT3 or GPAT4 or GPAT2 | -
(No1) | 0.0030259 prot_Q9HCL2 [extracellular] + pmet_HMR_0543 [cytosol] => 1-acylglycerol-3P-13,16-docosa [cytosol] + CoA [cytosol] | several | - | GPAM | -
(No2) | 0.0030259 prot_Q53EU6 [extracellular] + pmet_HMR_0543 [cytosol] => 1-acylglycerol-3P-13,16-docosa [cytosol] + CoA [cytosol] | several | - | GPAT3 | -
(No3) | 0.0030259 prot_Q86UL3 [extracellular] + pmet_HMR_0543 [cytosol] => 1-acylglycerol-3P-13,16-docosa [cytosol] + CoA [cytosol] | several | - | GPAT4 | -
(No4) | 0.0030259 prot_Q6NUI2 [extracellular] + pmet_HMR_0543 [cytosol] => 1-acylglycerol-3P-13,16-docosa [cytosol] + CoA [cytosol] | several | - | GPAT2 | -
(arm) | 10,13,16-docosatrienoyl-CoA + sn-glycerol-3-phosphate => pmet_HMR_0544 | cytosol | - | GPAM or GPAT3 or GPAT4 or GPAT2 | -
(No1) | 0.0030259 prot_Q9HCL2 [extracellular] + pmet_HMR_0544 [cytosol] => 1-acylglycerol-3P-10,13,16-docosa [cytosol] + CoA [cytosol] | several | - | GPAM | -
(No2) | 0.0030259 prot_Q53EU6 [extracellular] + pmet_HMR_0544 [cytosol] => 1-acylglycerol-3P-10,13,16-docosa [cytosol] + CoA [cytosol] | several | - | GPAT3 | -
(No3) | 0.0030259 prot_Q86UL3 [extracellular] + pmet_HMR_0544 [cytosol] => 1-acylglycerol-3P-10,13,16-docosa [cytosol] + CoA [cytosol] | several | - | GPAT4 | -
(No4) | 0.0030259 prot_Q6NUI2 [extracellular] + pmet_HMR_0544 [cytosol] => 1-acylglycerol-3P-10,13,16-docosa [cytosol] + CoA [cytosol] | several | - | GPAT2 | -
(No1) | 1-acylglycerol-LD-TG1 pool [cytosol] + ATP [cytosol] + 7.7809e-07 prot_Q53H12 [extracellular] => 1-acylglycerol-3P-LD-TG1 pool [cytosol] + ADP [cytosol] | several | - | AGK | -
(arm) | 1-acylglycerol-3P-LD-TG1 pool + acyl-CoA-LD-TG2 pool => pmet_HMR_0588 | cytosol | - | ABHD5 or AGPAT4 or MBOAT2 or AGPAT5 or AGPAT3 or AGPAT2 or MBOAT1 or LCLAT1 or AGPAT1 | -
(No1) | pmet_HMR_0588 [cytosol] + 1.4172e-07 prot_Q8WTS1 [extracellular] => CoA [cytosol] + phosphatidate-LD-TAG pool [cytosol] | several | - | ABHD5 | -
(arm) | H2O + phosphatidate-LD-TAG pool => pmet_HMR_0596 | cytosol | - | PLPP1 or LPIN2 or PLPPR2 or PLPPR4 or PLPPR3 or LPIN3 or LPIN1 or PLPP2 or PLPP5 or PLPP3 or PLPP4 | -
(No1) | 7.8468e-07 prot_O14494 [extracellular] + pmet_HMR_0596 [cytosol] => 1,2-diacylglycerol-LD-TAG pool [cytosol] + Pi [cytosol] | several | - | PLPP1 | -
(No2) | 7.8468e-07 prot_Q92539 [extracellular] + pmet_HMR_0596 [cytosol] => 1,2-diacylglycerol-LD-TAG pool [cytosol] + Pi [cytosol] | several | - | LPIN2 | -
(No3) | 7.8468e-07 prot_Q96GM1 [extracellular] + pmet_HMR_0596 [cytosol] => 1,2-diacylglycerol-LD-TAG pool [cytosol] + Pi [cytosol] | several | - | PLPPR2 | -
(No4) | 7.8468e-07 prot_Q7Z2D5 [extracellular] + pmet_HMR_0596 [cytosol] => 1,2-diacylglycerol-LD-TAG pool [cytosol] + Pi [cytosol] | several | - | PLPPR4 | -
(No5) | 7.8468e-07 prot_Q6T4P5 [extracellular] + pmet_HMR_0596 [cytosol] => 1,2-diacylglycerol-LD-TAG pool [cytosol] + Pi [cytosol] | several | - | PLPPR3 | -
(No6) | 7.8468e-07 prot_Q9BQK8 [extracellular] + pmet_HMR_0596 [cytosol] => 1,2-diacylglycerol-LD-TAG pool [cytosol] + Pi [cytosol] | several | - | LPIN3 | -
(No7) | 7.8468e-07 prot_Q14693 [extracellular] + pmet_HMR_0596 [cytosol] => 1,2-diacylglycerol-LD-TAG pool [cytosol] + Pi [cytosol] | several | - | LPIN1 | -
(No8) | 7.8468e-07 prot_O43688 [extracellular] + pmet_HMR_0596 [cytosol] => 1,2-diacylglycerol-LD-TAG pool [cytosol] + Pi [cytosol] | several | - | PLPP2 | -
(No9) | 7.8468e-07 prot_Q8NEB5 [extracellular] + pmet_HMR_0596 [cytosol] => 1,2-diacylglycerol-LD-TAG pool [cytosol] + Pi [cytosol] | several | - | PLPP5 | -
(No10) | 7.8468e-07 prot_O14495 [extracellular] + pmet_HMR_0596 [cytosol] => 1,2-diacylglycerol-LD-TAG pool [cytosol] + Pi [cytosol] | several | - | PLPP3 | -
(No11) | 7.8468e-07 prot_Q5VZY2 [extracellular] + pmet_HMR_0596 [cytosol] => 1,2-diacylglycerol-LD-TAG pool [cytosol] + Pi [cytosol] | several | - | PLPP4 | -
(No2) | pmet_HMR_0588 [cytosol] + 1.4172e-07 prot_Q9NRZ5 [extracellular] => CoA [cytosol] + phosphatidate-LD-TAG pool [cytosol] | several | - | AGPAT4 | -
(No3) | 1.4172e-07 prot_Q6ZWT7 [extracellular] + pmet_HMR_0588 [cytosol] => CoA [cytosol] + phosphatidate-LD-TAG pool [cytosol] | several | - | MBOAT2 | -
(No4) | pmet_HMR_0588 [cytosol] + 1.4172e-07 prot_Q9NUQ2 [extracellular] => CoA [cytosol] + phosphatidate-LD-TAG pool [cytosol] | several | - | AGPAT5 | -
(No5) | pmet_HMR_0588 [cytosol] + 1.4172e-07 prot_Q9NRZ7 [extracellular] => CoA [cytosol] + phosphatidate-LD-TAG pool [cytosol] | several | - | AGPAT3 | -
(No6) | pmet_HMR_0588 [cytosol] + 1.4172e-07 prot_O15120 [extracellular] => CoA [cytosol] + phosphatidate-LD-TAG pool [cytosol] | several | - | AGPAT2 | -
(No7) | 1.4172e-07 prot_Q6ZNC8 [extracellular] + pmet_HMR_0588 [cytosol] => CoA [cytosol] + phosphatidate-LD-TAG pool [cytosol] | several | - | MBOAT1 | -
(No8) | 1.4172e-07 prot_Q6UWP7 [extracellular] + pmet_HMR_0588 [cytosol] => CoA [cytosol] + phosphatidate-LD-TAG pool [cytosol] | several | - | LCLAT1 | -
(No9) | pmet_HMR_0588 [cytosol] + 1.4172e-07 prot_Q99943 [extracellular] => CoA [cytosol] + phosphatidate-LD-TAG pool [cytosol] | several | - | AGPAT1 | -
(No1) | 1-acylglycerol-LD-PC pool [cytosol] + ATP [cytosol] + 7.7809e-07 prot_Q53H12 [extracellular] => 1-acylglycerol-3P-LD-PC pool [cytosol] + ADP [cytosol] + H+ [cytosol] | several | - | AGK | -
(No1) | 1-acylglycerol-LD-PE pool [cytosol] + ATP [cytosol] + 7.7809e-07 prot_Q53H12 [extracellular] => 1-acylglycerol-3P-LD-PE pool [cytosol] + ADP [cytosol] + H+ [cytosol] | several | - | AGK | -
(No1) | 1-acylglycerol-LD-PS pool [cytosol] + ATP [cytosol] + 7.7809e-07 prot_Q53H12 [extracellular] => 1-acylglycerol-3P-LD-PS pool [cytosol] + ADP [cytosol] + H+ [cytosol] | several | - | AGK | -
(No1) | 1-acylglycerol-LD-PI pool [cytosol] + ATP [cytosol] + 7.7809e-07 prot_Q53H12 [extracellular] => 1-acylglycerol-3P-LD-PI pool [cytosol] + ADP [cytosol] + H+ [cytosol] | several | - | AGK | -
(No1) | 1-acylglycerol-LD-SM pool [cytosol] + ATP [cytosol] + 7.7809e-07 prot_Q53H12 [extracellular] => 1-acylglycerol-3P-LD-SM pool [cytosol] + ADP [cytosol] + H+ [cytosol] | several | - | AGK | -
(No1) | ethanolamine-phosphate [cytosol] + H2O [cytosol] + 0.001359 prot_Q8TBG4 [extracellular] => acetaldehyde [cytosol] + H+ [cytosol] + NH3 [cytosol] + Pi [cytosol] | several | - | ETNPPL | -
(arm) | H2O + PC-LD pool => pmet_HMR_5254 | lysosome | - | PLA2G10 or PLA2G3 or PLA2G4C or PLA2G4A or PLA2G2D or PLA2G12A or PLA2G5 or PLA2G12B or PLA2G2F or PLA2G4D or PLB1 or PLA2G4F or JMJD7-PLA2G4B or PLA2G1B or PLAAT3 or PLA2G6 or PLA2G2C or PLA2G4E or PLA2G2A or PLA2G2E or PLA2G4B | -
(No1) | pmet_HMR_5254 [lysosome] + 1.3275e-08 prot_O15496 [extracellular] => 2-lysolecithin pool [lysosome] + fatty acid-LD-PC pool [lysosome] | several | - | PLA2G10 | -
(No2) | pmet_HMR_5254 [lysosome] + 1.3275e-08 prot_Q9NZ20 [extracellular] => 2-lysolecithin pool [lysosome] + fatty acid-LD-PC pool [lysosome] | several | - | PLA2G3 | -
(No3) | pmet_HMR_5254 [lysosome] + 1.3275e-08 prot_Q9UP65 [extracellular] => 2-lysolecithin pool [lysosome] + fatty acid-LD-PC pool [lysosome] | several | - | PLA2G4C | -
(No4) | pmet_HMR_5254 [lysosome] + 1.3275e-08 prot_P47712 [extracellular] => 2-lysolecithin pool [lysosome] + fatty acid-LD-PC pool [lysosome] | several | - | PLA2G4A | -
(No5) | pmet_HMR_5254 [lysosome] + 1.3275e-08 prot_Q9UNK4 [extracellular] => 2-lysolecithin pool [lysosome] + fatty acid-LD-PC pool [lysosome] | several | - | PLA2G2D | -
(No6) | pmet_HMR_5254 [lysosome] + 1.3275e-08 prot_Q9BZM1 [extracellular] => 2-lysolecithin pool [lysosome] + fatty acid-LD-PC pool [lysosome] | several | - | PLA2G12A | -
(No7) | pmet_HMR_5254 [lysosome] + 1.3275e-08 prot_P39877 [extracellular] => 2-lysolecithin pool [lysosome] + fatty acid-LD-PC pool [lysosome] | several | - | PLA2G5 | -
(No8) | pmet_HMR_5254 [lysosome] + 0.00025253 prot_Q9BX93 [extracellular] => 2-lysolecithin pool [lysosome] + fatty acid-LD-PC pool [lysosome] | several | - | PLA2G12B | -
(No9) | pmet_HMR_5254 [lysosome] + 1.3275e-08 prot_Q9BZM2 [extracellular] => 2-lysolecithin pool [lysosome] + fatty acid-LD-PC pool [lysosome] | several | - | PLA2G2F | -
(No10) | pmet_HMR_5254 [lysosome] + 1.3275e-08 prot_Q86XP0 [extracellular] => 2-lysolecithin pool [lysosome] + fatty acid-LD-PC pool [lysosome] | several | - | PLA2G4D | -
(No11) | pmet_HMR_5254 [lysosome] + 1.3275e-08 prot_Q6P1J6 [extracellular] => 2-lysolecithin pool [lysosome] + fatty acid-LD-PC pool [lysosome] | several | - | PLB1 | -
(No12) | pmet_HMR_5254 [lysosome] + 1.3275e-08 prot_Q68DD2 [extracellular] => 2-lysolecithin pool [lysosome] + fatty acid-LD-PC pool [lysosome] | several | - | PLA2G4F | -
(No13) | pmet_HMR_5254 [lysosome] + 1.3275e-08 prot_P04054 [extracellular] => 2-lysolecithin pool [lysosome] + fatty acid-LD-PC pool [lysosome] | several | - | PLA2G1B | -
(No14) | pmet_HMR_5254 [lysosome] + 0.00025253 prot_P53816 [extracellular] => 2-lysolecithin pool [lysosome] + fatty acid-LD-PC pool [lysosome] | several | - | PLAAT3 | -
(No15) | pmet_HMR_5254 [lysosome] + 1.3275e-08 prot_O60733 [extracellular] => 2-lysolecithin pool [lysosome] + fatty acid-LD-PC pool [lysosome] | several | - | PLA2G6 | -
(No16) | pmet_HMR_5254 [lysosome] + 0.00025253 prot_Q5R387 [extracellular] => 2-lysolecithin pool [lysosome] + fatty acid-LD-PC pool [lysosome] | several | - | PLA2G2C | -
(No17) | pmet_HMR_5254 [lysosome] + 1.3275e-08 prot_Q3MJ16 [extracellular] => 2-lysolecithin pool [lysosome] + fatty acid-LD-PC pool [lysosome] | several | - | PLA2G4E | -
(No18) | pmet_HMR_5254 [lysosome] + 1.3275e-08 prot_P14555 [extracellular] => 2-lysolecithin pool [lysosome] + fatty acid-LD-PC pool [lysosome] | several | - | PLA2G2A | -
(No19) | pmet_HMR_5254 [lysosome] + 1.3275e-08 prot_Q9NZK7 [extracellular] => 2-lysolecithin pool [lysosome] + fatty acid-LD-PC pool [lysosome] | several | - | PLA2G2E | -
(No20) | pmet_HMR_5254 [lysosome] + 1.3275e-08 prot_P0C869 [extracellular] => 2-lysolecithin pool [lysosome] + fatty acid-LD-PC pool [lysosome] | several | - | PLA2G4B | -
(arm) | 1-alkyl-2-acylglycerol + CDP-ethanolamine => pmet_HMR_7599 | cytosol | - | CEPT1 or SELENOI | -
(No1) | pmet_HMR_7599 [cytosol] + 0.0046975 prot_Q9Y6K0 [extracellular] => 1-alkyl-2-acylglycerophosphoethanolamine [cytosol] + CMP [cytosol] | several | - | CEPT1 | -
(No2) | pmet_HMR_7599 [cytosol] + 0.0046975 prot_Q9C0D9 [extracellular] => 1-alkyl-2-acylglycerophosphoethanolamine [cytosol] + CMP [cytosol] | several | - | SELENOI | -
(arm) | glyceraldehyde + H+ + NADPH => pmet_HMR_0453 | cytosol | - | AKR1B1 or AKR1A1 or ADH6 or ADH1A or ADH7 or ADH1B or ADH5 or AKR1B10 or ADH4 or ADH1C | -
(No1) | 1.9425e-06 prot_P15121 [extracellular] + pmet_HMR_0453 [cytosol] => glycerol [cytosol] + NADP+ [cytosol] | several | - | AKR1B1 | -
(reversible) (arm) | glycerol + NADP+ => pmet_HMR_0453_REV | cytosol | - | AKR1B1 or AKR1A1 or ADH6 or ADH1A or ADH7 or ADH1B or ADH5 or AKR1B10 or ADH4 or ADH1C | -
(reversible) (No1) | 1.9425e-06 prot_P15121 [extracellular] + pmet_HMR_0453_REV [cytosol] => glyceraldehyde [cytosol] + H+ [cytosol] + NADPH [cytosol] | several | - | AKR1B1 | -
(arm) | glyceraldehyde + H2O + NAD+ => pmet_HMR_0456 | cytosol | - | ALDH3A2 or ALDH2 or ALDH1B1 or ALDH9A1 or ALDH7A1 | -
(No1) | 7.9365e-05 prot_P51648 [extracellular] + pmet_HMR_0456 [cytosol] => glycerate [cytosol] + 2 H+ [cytosol] + NADH [cytosol] | several | - | ALDH3A2 | -
(No2) | 7.9365e-05 prot_P05091 [extracellular] + pmet_HMR_0456 [cytosol] => glycerate [cytosol] + 2 H+ [cytosol] + NADH [cytosol] | several | - | ALDH2 | -
(No3) | 7.9365e-05 prot_P30837 [extracellular] + pmet_HMR_0456 [cytosol] => glycerate [cytosol] + 2 H+ [cytosol] + NADH [cytosol] | several | - | ALDH1B1 | -
(No4) | 7.9365e-05 prot_P49189 [extracellular] + pmet_HMR_0456 [cytosol] => glycerate [cytosol] + 2 H+ [cytosol] + NADH [cytosol] | several | - | ALDH9A1 | -
(No5) | 7.9365e-05 prot_P49419 [extracellular] + pmet_HMR_0456 [cytosol] => glycerate [cytosol] + 2 H+ [cytosol] + NADH [cytosol] | several | - | ALDH7A1 | -
(reversible) (No2) | 0.0098155 prot_P14550 [extracellular] + pmet_HMR_0453_REV [cytosol] => glyceraldehyde [cytosol] + H+ [cytosol] + NADPH [cytosol] | several | - | AKR1A1 | -
(reversible) (No3) | 9.812e-07 prot_P28332 [extracellular] + pmet_HMR_0453_REV [cytosol] => glyceraldehyde [cytosol] + H+ [cytosol] + NADPH [cytosol] | several | - | ADH6 | -
(reversible) (No4) | 9.812e-07 prot_P07327 [extracellular] + pmet_HMR_0453_REV [cytosol] => glyceraldehyde [cytosol] + H+ [cytosol] + NADPH [cytosol] | several | - | ADH1A | -
(reversible) (No5) | 9.812e-07 prot_P40394 [extracellular] + pmet_HMR_0453_REV [cytosol] => glyceraldehyde [cytosol] + H+ [cytosol] + NADPH [cytosol] | several | - | ADH7 | -
(reversible) (No6) | 9.812e-07 prot_P00325 [extracellular] + pmet_HMR_0453_REV [cytosol] => glyceraldehyde [cytosol] + H+ [cytosol] + NADPH [cytosol] | several | - | ADH1B | -
(reversible) (No7) | 9.812e-07 prot_P11766 [extracellular] + pmet_HMR_0453_REV [cytosol] => glyceraldehyde [cytosol] + H+ [cytosol] + NADPH [cytosol] | several | - | ADH5 | -
(reversible) (No8) | 1.1067e-06 prot_O60218 [extracellular] + pmet_HMR_0453_REV [cytosol] => glyceraldehyde [cytosol] + H+ [cytosol] + NADPH [cytosol] | several | - | AKR1B10 | -
(reversible) (No9) | 9.812e-07 prot_P08319 [extracellular] + pmet_HMR_0453_REV [cytosol] => glyceraldehyde [cytosol] + H+ [cytosol] + NADPH [cytosol] | several | - | ADH4 | -
(reversible) (No10) | 9.812e-07 prot_P00326 [extracellular] + pmet_HMR_0453_REV [cytosol] => glyceraldehyde [cytosol] + H+ [cytosol] + NADPH [cytosol] | several | - | ADH1C | -
(No2) | 4.2735e-05 prot_P14550 [extracellular] + pmet_HMR_0453 [cytosol] => glycerol [cytosol] + NADP+ [cytosol] | several | - | AKR1A1 | -
(No3) | 5.7774e-08 prot_P28332 [extracellular] + pmet_HMR_0453 [cytosol] => glycerol [cytosol] + NADP+ [cytosol] | several | - | ADH6 | -
(No4) | 5.7774e-08 prot_P07327 [extracellular] + pmet_HMR_0453 [cytosol] => glycerol [cytosol] + NADP+ [cytosol] | several | - | ADH1A | -
(No5) | 5.7774e-08 prot_P40394 [extracellular] + pmet_HMR_0453 [cytosol] => glycerol [cytosol] + NADP+ [cytosol] | several | - | ADH7 | -
(No6) | 5.7774e-08 prot_P00325 [extracellular] + pmet_HMR_0453 [cytosol] => glycerol [cytosol] + NADP+ [cytosol] | several | - | ADH1B | -
(No7) | 5.7774e-08 prot_P11766 [extracellular] + pmet_HMR_0453 [cytosol] => glycerol [cytosol] + NADP+ [cytosol] | several | - | ADH5 | -
(No8) | 1.5518e-06 prot_O60218 [extracellular] + pmet_HMR_0453 [cytosol] => glycerol [cytosol] + NADP+ [cytosol] | several | - | AKR1B10 | -
(No9) | 5.7774e-08 prot_P08319 [extracellular] + pmet_HMR_0453 [cytosol] => glycerol [cytosol] + NADP+ [cytosol] | several | - | ADH4 | -
(No10) | 5.7774e-08 prot_P00326 [extracellular] + pmet_HMR_0453 [cytosol] => glycerol [cytosol] + NADP+ [cytosol] | several | - | ADH1C | -
(arm) | DHAP + H2O => pmet_HMR_4390 | extracellular | - | ALPL or ALPP or ALPG or ALPI | -
(No1) | pmet_HMR_4390 + 2.8607e-07 prot_P05186 => glycerone + Pi | extracellular | - | ALPL | -
(reversible) (arm) | glycerone + Pi => pmet_HMR_4390_REV | extracellular | - | ALPL or ALPP or ALPG or ALPI | -
(reversible) (No1) | 2.8607e-07 prot_P05186 + pmet_HMR_4390_REV => DHAP + H2O | extracellular | - | ALPL | -
(reversible) (No2) | 2.8607e-07 prot_P05187 + pmet_HMR_4390_REV => DHAP + H2O | extracellular | - | ALPP | -
(reversible) (No3) | 2.8607e-07 prot_P10696 + pmet_HMR_4390_REV => DHAP + H2O | extracellular | - | ALPG | -
(reversible) (No4) | 2.8607e-07 prot_P09923 + pmet_HMR_4390_REV => DHAP + H2O | extracellular | - | ALPI | -
(No2) | pmet_HMR_4390 + 2.8607e-07 prot_P05187 => glycerone + Pi | extracellular | - | ALPP | -
(No3) | pmet_HMR_4390 + 2.8607e-07 prot_P10696 => glycerone + Pi | extracellular | - | ALPG | -
(No4) | pmet_HMR_4390 + 2.8607e-07 prot_P09923 => glycerone + Pi | extracellular | - | ALPI | -